Fatty acid elongation in Salmonella typhimurium (strain 4/74)
Subsystem of Path2Models BMID000000141954, a genome-scale metabolic model of Salmonella typhimurium (strain 4/74). It holds 25 reactions and 12 genes.
The model assigns no subsystems; reactions are grouped by the KEGG pathway of their KEGG reaction, so a group may be only a fragment of its pathway. Arrows are two-way because the pipeline did not curate directions.

1. butanoyl-CoA:acetyl-CoA C-butanoyltransferase (MNXR343_i), EC 2.3.1.155, 2.3.1.16, 2.3.1.9
   CoA + 3-oxohexanoyl-CoA <-> acetyl-CoA(4-) + butanoyl-CoA  (intracellular)
   Genes: STM474_3166 or STM474_2488
   KEGG R01177

2. Hexanoyl-CoA:acetyl-CoA C-acyltransferase (MNXR344_i), EC 2.3.1.155, 2.3.1.16, 2.3.1.9
   CoA + 3-oxooctanoyl-CoA <-> acetyl-CoA(4-) + hexanoyl-CoA  (intracellular)
   Genes: STM474_2488
   KEGG R04747

3. Octanoyl-CoA:acetyl-CoA C-acyltransferase (MNXR345_i), EC 2.3.1.155, 2.3.1.16, 2.3.1.9
   CoA + 3-oxodecanoyl-CoA <-> acetyl-CoA(4-) + octanoyl-CoA(4-)  (intracellular)
   Genes: STM474_2488
   KEGG R03778

4. Decanoyl-CoA:acetyl-CoA C-acyltransferase (MNXR346_i), EC 2.3.1.155, 2.3.1.16, 2.3.1.9
   CoA + 3-oxolauroyl-CoA <-> acetyl-CoA(4-) + decanoyl-CoA  (intracellular)
   Genes: STM474_2488
   KEGG R04742

5. Lauroyl-CoA:acetyl-CoA C-acyltransferase (MNXR347_i), EC 2.3.1.155, 2.3.1.16, 2.3.1.9
   CoA + 3-oxotetradecanoyl-CoA <-> acetyl-CoA(4-) + lauroyl-CoA(4-)  (intracellular)
   Genes: STM474_2488
   KEGG R03858

6. myristoyl-CoA:acetylCoA C-myristoyltransferase (MNXR348_i), EC 2.3.1.155, 2.3.1.16, 2.3.1.9
   CoA + 3-oxopalmitoyl-CoA(4-) <-> acetyl-CoA(4-) + myristoyl-CoA(4-)  (intracellular)
   Genes: STM474_2488
   KEGG R03991

7. trans-Tetradec-2-enoyl-CoA reductase (MNXR15513_i), EC 1.3.1.38, 1.3.1.8
   H(+) + NADPH + trans-tetradec-2-enoyl-CoA <-> myristoyl-CoA(4-) + NADP(+)  (intracellular)
   Genes: STM474_0324
   KEGG R03989

8. hexadecanoyl-CoA:NADP+ trans-2-oxidoreductase (MNXR14765_i), EC 1.3.1.38, 1.3.1.8
   H(+) + (E)-hexadec-2-enoyl-CoA + NADPH <-> NADP(+) + palmitoyl-CoA  (intracellular)
   Genes: STM474_0324
   KEGG R01278

9. trans-Dodec-2-enoyl-CoA reductase (MNXR15466_i), EC 1.3.1.38, 1.3.1.8
   H(+) + NADPH + trans-dodec-2-enoyl-CoA(4-) <-> lauroyl-CoA(4-) + NADP(+)  (intracellular)
   Genes: STM474_0324
   KEGG R03856

10. trans-Dec-2-enoyl-CoA reductase (MNXR15771_i), EC 1.3.1.38, 1.3.1.8
   H(+) + trans-dec-2-enoyl-CoA + NADPH <-> decanoyl-CoA + NADP(+)  (intracellular)
   Genes: STM474_0324
   KEGG R04753

11. trans-Oct-2-enoyl-CoA reductase (MNXR11079_i), EC 1.3.1.38, 1.3.1.8
   H(+) + NADPH + trans-oct-2-enoyl-CoA <-> octanoyl-CoA(4-) + NADP(+)  (intracellular)
   Genes: STM474_0324
   KEGG R03776

12. trans-Hex-2-enoyl-CoA reductase (MNXR11078_i), EC 1.3.1.38, 1.3.1.8
   H(+) + NADPH + trans-hex-2-enoyl-CoA <-> NADP(+) + hexanoyl-CoA  (intracellular)
   Genes: STM474_0324
   KEGG R06985

13. Palmitoyl-CoA hydrolase (MNXR1988_i), EC 3.1.2.2, 3.1.2.22
   H2O + palmitoyl-CoA <-> H(+) + palmitate + CoA  (intracellular)
   Genes: STM474_1753 or STM474_0485 or STM474_0527 or STM474_1840 or MetaCyc_GH9O_671_MONOMER or MetaCyc_GH9O_1506_MONOMER or MetaCyc_GH9O_2778_MONOMER
   KEGG R01274

14. (S)-hydroxyhexanoyl-CoA:NAD+ oxidoreductase (MNXR2901_i), EC 1.1.1.211, 1.1.1.35
   H(+) + NADH(2-) + 3-oxohexanoyl-CoA <-> (S)-3-hydroxyhexanoyl-CoA + NAD(+)  (intracellular)
   Genes: STM474_2487 or STM474_4161
   KEGG R04748

15. (S)-Hydroxyhexanoyl-CoA hydro-lyase (MNXR1866_i), EC 4.2.1.-, 4.2.1.17, 4.2.1.74
   H2O + trans-hex-2-enoyl-CoA <-> (S)-3-hydroxyhexanoyl-CoA  (intracellular)
   Genes: STM474_2487 or STM474_4161
   KEGG R04749

16. (S)-hydroxyoctanoyl-CoA:NAD+ oxidoreductase (MNXR2902_i), EC 1.1.1.211, 1.1.1.35
   H(+) + NADH(2-) + 3-oxooctanoyl-CoA <-> (S)-3-hydroxyoctanoyl-CoA + NAD(+)  (intracellular)
   Genes: STM474_2487 or STM474_4161
   KEGG R04745

17. (S)-Hydroxyoctanoyl-CoA hydro-lyase (MNXR1867_i), EC 4.2.1.17, 4.2.1.74
   H2O + trans-oct-2-enoyl-CoA <-> (S)-3-hydroxyoctanoyl-CoA  (intracellular)
   Genes: STM474_2487 or STM474_4161
   KEGG R04746

18. (S)-hydroxydecanoyl-CoA:NAD+ oxidoreductase (MNXR2903_i), EC 1.1.1.211, 1.1.1.35
   H(+) + NADH(2-) + 3-oxodecanoyl-CoA <-> (S)-3-hydroxydecanoyl-CoA + NAD(+)  (intracellular)
   Genes: STM474_2487 or STM474_4161
   KEGG R04743

19. (S)-Hydroxydecanoyl-CoA hydro-lyase (MNXR1868_i), EC 4.2.1.17, 4.2.1.74
   H2O + trans-dec-2-enoyl-CoA <-> (S)-3-hydroxydecanoyl-CoA  (intracellular)
   Genes: STM474_2487 or STM474_4161
   KEGG R04744

20. (S)-3-hydroxydodecanoyl-CoA:NAD+ oxidoreductase (MNXR2904_i), EC 1.1.1.211, 1.1.1.35
   H(+) + NADH(2-) + 3-oxolauroyl-CoA <-> (S)-3-hydroxylauroyl-CoA + NAD(+)  (intracellular)
   Genes: STM474_2487 or STM474_4161
   KEGG R04741

21. (S)-3-Hydroxydodecanoyl-CoA hydro-lyase (MNXR1869_i), EC 4.2.1.17, 4.2.1.74
   H2O + trans-dodec-2-enoyl-CoA(4-) <-> (S)-3-hydroxylauroyl-CoA  (intracellular)
   Genes: STM474_2487 or STM474_4161
   KEGG R04170

22. (S)-3-Hydroxytetradecanoyl-CoA:NAD+ oxidoreductase (MNXR2905_i), EC 1.1.1.211, 1.1.1.35
   H(+) + NADH(2-) + 3-oxotetradecanoyl-CoA <-> (S)-3-hydroxytetradecanoyl-CoA + NAD(+)  (intracellular)
   Genes: STM474_2487 or STM474_4161
   KEGG R04739

23. (S)-3-Hydroxytetradecanoyl-CoA hydro-lyase (MNXR1870_i), EC 4.2.1.17, 4.2.1.74
   H2O + trans-tetradec-2-enoyl-CoA <-> (S)-3-hydroxytetradecanoyl-CoA  (intracellular)
   Genes: STM474_2487 or STM474_4161
   KEGG R04740

24. (S)-3-Hydroxyhexadecanoyl-CoA:NAD+ oxidoreductase (MNXR2906_i), EC 1.1.1.211, 1.1.1.35
   H(+) + NADH(2-) + 3-oxopalmitoyl-CoA(4-) <-> NAD(+) + (S)-3-hydroxypalmitoyl-CoA  (intracellular)
   Genes: STM474_2487 or STM474_4161
   KEGG R04737

25. (S)-3-Hydroxyhexadecanoyl-CoA hydro-lyase (MNXR1871_i), EC 4.2.1.17, 4.2.1.74
   H2O + (E)-hexadec-2-enoyl-CoA <-> (S)-3-hydroxypalmitoyl-CoA  (intracellular)
   Genes: STM474_2487 or STM474_4161
   KEGG R04738

Genes: STM474_3166, STM474_2488, STM474_2487, STM474_4161, STM474_1753, STM474_0485, STM474_0527, STM474_1840, MetaCyc_GH9O_671_MONOMER, MetaCyc_GH9O_1506_MONOMER, MetaCyc_GH9O_2778_MONOMER, STM474_0324